One subsystem of 1871012.0 (lanl/friendlyNets), a genome-scale metabolic model of Mobilibacterium timonense: 8 reactions and 5 genes.
The model file names no subsystems; reactions are grouped by the subsystem or pathway that their identifiers have in BiGG, VMH, KEGG or MetaCyc, so a group may be only a fragment of its pathway.

- NADP + UDP-MurNAc <-> UDP-N-acetylglucosamine enolpyruvate + NADPH + H+ in the cytosol. UDP-N-acetylmuramate:NADP+ oxidoreductase (EC 1.1.1.158, 1.3.1.98), encoded by MBM6990153.1.
- D-Glucosamine1-phosphate + Acetyl-CoA -> N-Acetyl-D-glucosamine1-phosphate + CoA + H+ in the cytosol. Acetyl-CoA:D-glucosamine-1-phosphate N-acetyltransferase (EC 2.3.1.157), encoded by MBM6991227.1 and MBM6991227.1.
- UTP + N-Acetyl-D-glucosamine1-phosphate -> PPi + UDP-N-acetylglucosamine in the cytosol. UTP:N-acetyl-alpha-D-glucosamine-1-phosphate uridylyltransferase (EC 2.7.7.23), encoded by MBM6991227.1 and MBM6991227.1.
- UDP-N-acetylglucosamine + Phosphoenolpyruvate -> Phosphate + UDP-N-acetylglucosamine enolpyruvate in the cytosol. Phosphoenolpyruvate:UDP-N-acetyl-D-glucosamine 1-carboxyvinyl-transferase (EC 2.5.1.7), encoded by MBM6990406.1.
- H2O + 2 NAD + UDP-N-acetylglucosamine <-> UDP-N-acetyl-D-glucosaminouronate + 2 NADH + 3 H+ in the cytosol. UDP-N-acetyl-D-glucosamine:NAD+ 6-oxidoreductase (EC 1.1.1.136), encoded by MBM6990300.1.
- UDP-N-acetylglucosamine -> UDP-N-acetyl-D-galactosamine in the cytosol. UDP-N-acetyl-D-glucosamine 4-epimerase (EC 5.1.3.2, 5.1.3.7), no gene assigned.
- UDP-N-acetylglucosamine -> UDP-N-acetyl-D-mannosamine in the cytosol. UDP-N-acetyl-D-glucosamine 2-epimerase (EC 5.1.3.14), no gene assigned.
- D-Glucosamine1-phosphate <-> D-Glucosamine phosphate in the cytosol. D-Glucosamine 1-phosphate 1,6-phosphomutase (EC 5.4.2.10), encoded by MBM6990309.1.

Subsystem: Amino sugar and nucleotide sugar metabolism